Galactose metabolism - Nostoc sp. UHCC 0926
KEGG pathway nosq00052
Organism: Nostoc sp. UHCC 0926 (Prokaryotes > Bacteria > Cyanobacteriota > Nostoc)
Projected from a reference pathway through KEGG orthologs, so not all of it need apply to this organism.
Only part of this genome's gene assignments is listed here.
Class: Metabolism > Carbohydrate metabolism

## Reactions
  Sucrose => D-Glucose + D-Fructose. Sucrose + H2O <=> D-Fructose + D-Glucose (R00801, EC 3.2.1.20). Catalysed by alpha-glucosidase: PQG02_15380.
